1598147.0 (lanl/friendlyNets): ubiquinol-8 biosynthesis (eukaryotic)
Organism: Planococcus faecalis
3 reactions.
The model file names no subsystems; reactions are grouped by the subsystem or pathway that their identifiers have in BiGG, VMH, KEGG or MetaCyc, so a group may be only a fragment of its pathway.

1. RXN-9277 (rxn25474_c0), EC 1.14.13.-
   NADPH + O2 + H+ + 3-Octaprenyl-4-hydroxybenzoate => 3,4-dihydroxy-5-all-trans-octaprenylbenzoate + H2O + NADP  (cytosol)

2. 3-octaprenyl-4,5-dihydroxybenzoate methyltransferase (rxn22114_c0), EC 2.1.1.114
   S-Adenosyl-L-methionine + 3,4-dihydroxy-5-all-trans-octaprenylbenzoate => S-Adenosyl-homocysteine + H+ + 3-(3,7,11,15,19,23-octamethyltetracosa-2,6,10,14,18,22-hexaenyl) -4-hydroxy-5-methoxy-benzoic acid  (cytosol)

3. RXN-9283 (rxn25479_c0), EC 4.1.1.-
   3-(3,7,11,15,19,23-octamethyltetracosa-2,6,10,14,18,22-hexaenyl) -4-hydroxy-5-methoxy-benzoic acid + H+ => CO2 + 2-Octaprenyl-6-methoxyphenol  (cytosol)